blankName (saracardoso/Metabolic_Models): Glycolysis / Gluconeogenesis
Organism: Homo sapiens
40 reactions and 81 genes.

1. MAR03905, EC 1.1.1.1, 1.1.1.71
   ethanol + NAD+ → acetaldehyde + H+ + NADH  (cytosol)
   Genes: ADHFE1 or ADH6 or PTGR3 or ADH1A or ADH7 or ADH1B or ADH5 or ADH4 or ADH1C
   Evidence: PMID 10868354, 12491384, 12818203, 14674758, 15289102, 15299346, 15327949, 15682493, 15713978 Closed in the default model.

2. MAR04283, EC 1.2.1.5
   acetaldehyde + H2O + NADP+ → acetate + 2 H+ + NADPH  (cytosol)
   Genes: ALDH3B1 or ALDH3A1 or ALDH3B2 or ALDH1A3
   Evidence: PMID 16411662, 2060039, 7779080, 8155713, 8605195, 9228057 Closed in the default model.

3. MAR04097, EC 6.2.1.1
   acetate + ATP + CoA → acetyl-CoA + AMP + PPi  (cytosol)
   Genes: ACSS2
   Evidence: PMID 10843999, 11150295, 2884217, 4737256, 5995

4. MAR04133, EC 6.2.1.1
   acetate + ATP + H+ → acetyl adenylate + PPi  (cytosol)
   Genes: ACSS2
   Evidence: PMID 10843999, 14086739, 238571, 2901103

5. MAR04108, EC 6.2.1.1
   acetyl adenylate + CoA → acetyl-CoA + AMP + H+  (cytosol)
   Genes: ACSS2
   Evidence: PMID 10843999, 14086739, 238571, 2901103

6. MAR03907, EC 1.1.1.2
   ethanol + NADP+ → acetaldehyde + H+ + NADPH  (cytosol)
   Genes: AKR1A1

7. MAR04137, EC 1.2.4.1, 2.3.1.12, 1.8.1.4, 1.2.1.51
   CoA + NAD+ + pyruvate → acetyl-CoA + CO2 + NADH  (mitochondria)
   Genes: DLD and PDHX and (PDHA1 or PDHA2) and DLAT and PDHB
   Evidence: PMID 11079566, 2643922, 8548923, 2249846

8. MAR04281, EC 1.1.1.27
   H+ + NADH + pyruvate ⇌ L-lactate + NAD+  (peroxisome)
   Genes: LDHB or LDHA or UEVLD or LDHC or LDHAL6A or LDHAL6B
   Evidence: PMID 12042361, 17045662, 7449128, 9927705

9. MAR08357, EC 1.2.1.3
   acetaldehyde + H2O + NAD+ → acetate + 2 H+ + NADH  (mitochondria)
   Genes: ALDH3A2 or ALDH2 or ALDH1B1 or ALDH9A1 or ALDH7A1 Closed in the default model.

10. MAR04099, EC 6.2.1.1
   acetate + ATP + CoA → acetyl-CoA + AMP + PPi  (mitochondria)
   Genes: ACSS3 or ACSS1
   Evidence: PMID 10843999, 11150295, 2884217, 4737256, 5995 Closed in the default model.

11. MAR04360, EC 1.2.1.49
   H2O + methylglyoxal + NADP+ → 2 H+ + NADPH + pyruvate  (cytosol)
   Genes: PTGR3
   Evidence: PMID 20958, 4383524, 4391087, 6014, 7107625, 7107626, 7144586, 7763257, 7993370

12. MAR04388, EC 1.1.1.27
   H+ + NADH + pyruvate → L-lactate + NAD+  (cytosol)
   Genes: LDHB or LDHA or UEVLD or LDHC or LDHAL6A or LDHAL6B
   Evidence: PMID 12042361, 17045662, 7449128, 9927705 Closed in the default model.

13. MAR04363, EC 4.2.1.11
   2-phospho-D-glycerate → H2O + PEP  (cytosol)
   Genes: ENO1 or ENO3 or ENO2
   Evidence: PMID 3536714, 7357031 Closed in the default model.

14. MAR04358, EC 2.7.1.40
   ADP + H+ + PEP → ATP + pyruvate  (cytosol)
   Genes: PKM or TMEM54 or PKLR or HCN3
   Evidence: PMID 1009117, 7154942 Closed in the default model.

15. MAR04365, EC 5.4.2.11
   2-phospho-D-glycerate ⇌ 3-phospho-D-glycerate  (cytosol)
   Genes: PGAM2 or PGAM1 or BPGM or PGAM4
   Evidence: PMID 2840859, 6322090, 9688259

16. MAR04368, EC 2.7.2.3
   1,3-bisphospho-D-glycerate + ADP ⇌ 3-phospho-D-glycerate + ATP  (cytosol)
   Genes: CRISP3 or PGK1 or MIA3 or PGK2
   Evidence: PMID 367367, 4203909

17. MAR04370, EC 3.6.1.7
   1,3-bisphospho-D-glycerate + H2O → 3-phospho-D-glycerate + H+ + Pi  (cytosol)
   Genes: ACYP1 or ACYP2

18. MAR04371, EC 5.4.2.1, 5.4.2.4
   1,3-bisphospho-D-glycerate → 2,3-bisphospho-D-glycerate + H+  (cytosol)
   Genes: PGAM2 or PGAM1 or BPGM or PGAM4

19. MAR04372, EC 3.1.3.13
   2,3-bisphospho-D-glycerate + H2O → 3-phospho-D-glycerate + Pi  (cytosol)
   Genes: BPGM

20. MAR04373, EC 1.2.1.12
   1,3-bisphospho-D-glycerate + H+ + NADH → GAP + NAD+ + Pi  (cytosol)
   Genes: GAPDHS or GAPDH
   Evidence: PMID 12027953, 14993695, 3370218, 7144574 Closed in the default model.

21. MAR04375, EC 4.1.2.13
   DHAP + GAP ⇌ fructose-1,6-bisphosphate  (cytosol)
   Genes: ALDOC or ALDOB or ALDOA or LOC112694756
   Evidence: PMID 10641038, 10797566, 12417303, 12676688, 1392515, 2752067

22. MAR04377, EC 3.1.3.11
   fructose-1,6-bisphosphate + H2O → fructose-6-phosphate + Pi  (cytosol)
   Genes: FBP2 or FBP1
   Evidence: PMID 15295071, 214743, 3032541 Closed in the default model.

23. MAR04379, EC 2.7.1.11
   ATP + fructose-6-phosphate → ADP + fructose-1,6-bisphosphate + H+  (cytosol)
   Genes: PFKP or PFKL or PFKM
   Evidence: PMID 12049998, 5667967

24. MAR04301, EC 2.7.1.11
   fructose-6-phosphate + UTP → fructose-1,6-bisphosphate + H+ + UDP  (cytosol)
   Genes: PFKP or PFKL or PFKM or CFAP410
   Evidence: PMID 11945275, 4276999

25. MAR04381, EC 5.3.1.9
   fructose-6-phosphate ⇌ glucose-6-phosphate  (cytosol)
   Genes: GPI
   Evidence: PMID 2272676, 2843500

26. MAR04396, EC 5.4.2.2, 5.4.2.5, 5.4.2.6, 5.2.2.2
   glucose-1-phosphate ⇌ glucose-6-phosphate  (cytosol)
   Genes: PGM1 or PGM5 or PGM2
   Evidence: PMID 600270

27. MAR07748, EC 5.3.1.9
   beta-D-glucose-6-phosphate ⇌ glucose-6-phosphate  (cytosol)
   Genes: GPI

28. MAR07749, EC 5.3.1.9
   beta-D-glucose-6-phosphate ⇌ fructose-6-phosphate  (cytosol)
   Genes: GPI

29. MAR04391, EC 5.3.1.1
   DHAP ⇌ GAP  (cytosol)
   Genes: TPI1
   Evidence: PMID 1168838, 15262334, 15522269, 1959537, 2339591

30. MAR04521, EC 3.1.3.9
   glucose-6-phosphate + H2O → glucose + Pi  (endoplasmic reticulum)
   Genes: G6PC1 or G6PC3 or G6PC2
   Evidence: PMID 12101013, 12485600, 1662952, 6291517, 6321405, 6935637

31. MAR06410, EC 1.2.4.1
   H+ + lipoamide + pyruvate → CO2 + S-acetyldihydrolipoamide  (mitochondria)
   Genes: (PDHA1 and PDHB) or (PDHA2 and PDHB)
   Evidence: PMID 18032470, 2323578, 2748588

32. MAR06412, EC 2.3.1.12
   CoA + S-acetyldihydrolipoamide → acetyl-CoA + dihydrolipoamide  (mitochondria)
   Genes: (DLD and PDHA1 and DLAT and PDHB) or (DLD and DLAT and PDHA2 and PDHB)
   Evidence: PMID 12108679, 14741190

33. MAR07745, EC 5.1.3.3
   beta-D-glucose ⇌ glucose  (cytosol)
   Genes: GALM

34. MAR04394, EC 2.7.1.1, 2.7.1.2, 2.7.1.147
   ATP + glucose → ADP + glucose-6-phosphate + H+  (cytosol)
   Genes: GCK or HKDC1 or HK1 or ADPGK or HK2 or HK3
   Evidence: PMID 16906315, 7061426, 7150652, 8717435 Closed in the default model.

35. MAR07746, EC 2.7.1.1, 2.7.1.2
   ATP + beta-D-glucose → ADP + beta-D-glucose-6-phosphate + H+  (cytosol)
   Genes: GCK or HKDC1 or HK1 or HK2 or HK3 Closed in the default model.

36. MAR07747, EC 2.7.1.147
   ADP + beta-D-glucose → AMP + beta-D-glucose-6-phosphate + H+  (cytosol)
   Genes: ADPGK

37. MAR08360, EC 1.11.1.6
   ethanol + H2O2 → acetaldehyde + 2 H2O  (peroxisome)
   Genes: CAT

38. MAR08757
   ethanol + H+ + NADPH + O2 → acetaldehyde + 2 H2O + NADP+  (cytosol)
   Genes: CYP2E1

39. Glycerol-3-Phosphate Dehydrogenase (FAD), Mitochondrial, EC 1.1.99.5
   FAD [mitochondria] + sn-glycerol-3-phosphate [cytosol] → DHAP [cytosol] + FADH2 [mitochondria]
   Genes: GPD2
   Evidence: PMID 11385633, 8549872

40. MAR04355, EC 4.1.2.13
   DHAP + erythrose-4-phosphate → sedoheptulose-1,7-bisphosphate  (cytosol)
   Genes: ALDOC or ALDOB or ALDOA or LOC112694756
   Evidence: PMID 10214945, 2198022, 4052378, 4084320, 6952783